Pathway: Metabolic pathways - Peribacillus sedimenti (part 4 of 4)
KEGG pathway pesi01100
Organism: Peribacillus sedimenti (Prokaryotes > Bacteria > Bacilli > Peribacillus)
The steps and any description are KEGG's general ones. This genome's genes are matched to them by orthology.
Only part of this genome's gene assignments is listed here.

Further reactions:
- IMP <=> GMP. IMP + Ammonia + NADP+ <=> GMP + NADPH + H+ (R01134, EC 1.7.1.7). Catalysed by GMP reductase: guaC (V1500_15775).
- Dimethylallyl diphosphate <=> tRNA containing 6-isopentenyladenosine. Dimethylallyl diphosphate + tRNA adenine <=> Diphosphate + tRNA containing 6-isopentenyladenosine (R01122, EC 2.5.1.75). Catalysed by tRNA dimethylallyltransferase: miaA (V1500_10535).
- D-Fructose 1-phosphate <=> D-Fructose 1,6-bisphosphate. ATP + D-Fructose 1-phosphate <=> ADP + D-Fructose 1,6-bisphosphate (R13203, EC 2.7.1.56). Catalysed by 1-phosphofructokinase: pfkB (V1500_16645).
- beta-D-Glucose <=> beta-D-Glucose 6-phosphate. ATP + beta-D-Glucose <=> ADP + beta-D-Glucose 6-phosphate (R01600, EC 2.7.1.2). Catalysed by glucokinase: V1500_18970.
- alpha-D-Glucose 6-phosphate <=> alpha-D-Glucose. Protein N(pi)-phospho-L-histidine + D-Glucose <=> Protein histidine + alpha-D-Glucose 6-phosphate (R02738, EC 2.7.1.199). Catalysed by glucose PTS system EIICBA or EIICB component: ptsG (V1500_02195).
- Cytidine <=> Cytosine. Cytidine + Orthophosphate <=> Cytosine + alpha-D-Ribose 1-phosphate (R02296, EC 2.4.2.2). Catalysed by pyrimidine-nucleoside phosphorylase: V1500_18430.
- CMP <=> Cytidine. ATP + Cytidine <=> ADP + CMP (R00513, EC 2.7.1.48). Catalysed by uridine kinase: udk (V1500_19475).
- CMP <=> Cytidine. UTP + Cytidine <=> UDP + CMP (R00516). Catalysed by uridine kinase: udk.
- CMP <=> Cytidine. GTP + Cytidine <=> GDP + CMP (R00517, EC 2.7.1.48). Catalysed by uridine kinase: udk.
- CMP <=> Cytidine. dATP + Cytidine <=> dADP + CMP (R01548). Catalysed by uridine kinase: udk.
- CMP <=> Cytidine. dGTP + Cytidine <=> dGDP + CMP (R02091). Catalysed by uridine kinase: udk.
- CMP <=> Cytidine. dCTP + Cytidine <=> dCDP + CMP (R02371). Catalysed by uridine kinase: udk.
- CMP <=> Cytidine. dUTP + Cytidine <=> dUDP + CMP (R02372). Catalysed by uridine kinase: udk.
- CDP <=> CMP. ATP + CMP <=> ADP + CDP (R00512, EC 2.7.4.25). Catalysed by CMP/dCMP kinase: cmk (V1500_18160).
- dUDP <=> dUMP. ATP + dUMP <=> ADP + dUDP (R02098, EC 2.7.4.9). Catalysed by dTMP kinase: tmk.
- L-Lysine <=> (3S)-3,6-Diaminohexanoate (R00461, EC 5.4.3.2). Catalysed by lysine 2,3-aminomutase: ablA (V1500_17460).
- D-Lysine <=> 6-Amino-2-oxohexanoate. D-Lysine + 2-Oxo acid <=> 6-Amino-2-oxohexanoate + D-Amino acid (R02851, EC 2.6.1.21). Catalysed by D-alanine transaminase: dat.
- Cadaverine <=> 5-Aminopentanal. Cadaverine + H2O + Oxygen <=> 5-Aminopentanal + Ammonia + Hydrogen peroxide (R06740, EC 1.4.3.21). Catalysed by primary-amine oxidase: V1500_15510.
- L-Serine <=> 5,10-Methylenetetrahydromethanopterin. L-Serine + 5,6,7,8-Tetrahydromethanopterin <=> 5,10-Methylenetetrahydromethanopterin + Glycine + H2O (R09099, EC 2.1.2.1). Catalysed by glycine hydroxymethyltransferase: glyA.
- Uroporphyrinogen I <=> Coproporphyrinogen I. Uroporphyrinogen I <=> Coproporphyrinogen I + 4 CO2 (R04972, EC 4.1.1.37). Catalysed by uroporphyrinogen decarboxylase: hemE.
- Heme <=> Heme O. Heme + H2O + trans,trans-Farnesyl diphosphate <=> Heme O + Diphosphate (R07411, EC 2.5.1.141). Catalysed by heme o synthase: cyoE (V1500_09390).
- Hydroxyproline <=> L-1-Pyrroline-3-hydroxy-5-carboxylate. Hydroxyproline + NAD+ <=> L-1-Pyrroline-3-hydroxy-5-carboxylate + NADH + H+ (R03291, EC 1.5.1.2). Catalysed by pyrroline-5-carboxylate reductase: proC.
- Hydroxyproline <=> L-1-Pyrroline-3-hydroxy-5-carboxylate. Hydroxyproline + NADP+ <=> L-1-Pyrroline-3-hydroxy-5-carboxylate + NADPH + H+ (R03293, EC 1.5.1.2). Catalysed by pyrroline-5-carboxylate reductase: proC.
- alpha-D-Ribose 1-phosphate <=> D-Ribose 5-phosphate (R01057, EC 5.4.2.7). Catalysed by phosphopentomutase: deoB (V1500_18440).
- UMP <=> Uracil. UMP + Diphosphate <=> Uracil + 5-Phospho-alpha-D-ribose 1-diphosphate (R00966, EC 2.4.2.9). Catalysed by uracil phosphoribosyltransferase: upp (V1500_23800); pyrimidine operon attenuation protein / uracil phosphoribosyltransferase: pyrR (V1500_09695).
- UMP <=> Uridine. UTP + Uridine <=> UDP + UMP (R00967). Catalysed by uridine kinase: udk.
- UMP <=> Uridine. GTP + Uridine <=> GDP + UMP (R00968, EC 2.7.1.48). Catalysed by uridine kinase: udk.
- UMP <=> Uridine. ITP + Uridine <=> IDP + UMP (R00970). Catalysed by uridine kinase: udk.
- UMP <=> Uridine. dGTP + Uridine <=> dGDP + UMP (R01880). Catalysed by uridine kinase: udk.
- UMP <=> Uridine. dTTP + Uridine <=> dTDP + UMP (R02097). Catalysed by uridine kinase: udk.
- UMP <=> Uridine. dCTP + Uridine <=> dCDP + UMP (R02327). Catalysed by uridine kinase: udk.
- UMP <=> Uridine. dUTP + Uridine <=> dUDP + UMP (R02332). Catalysed by uridine kinase: udk.
- Thiamin diphosphate <=> Thiamin monophosphate. Thiamin diphosphate + H2O <=> Thiamin monophosphate + Orthophosphate (R00615, EC 3.6.1.-). Catalysed by ribosome biogenesis GTPase / thiamine phosphate phosphatase: rsgA.
- myo-Inositol <=> 2,4,6/3,5-Pentahydroxycyclohexanone. myo-Inositol + NAD+ <=> 2,4,6/3,5-Pentahydroxycyclohexanone + NADH + H+ (R01183, EC 1.1.1.18). Catalysed by myo-inositol 2-dehydrogenase / D-chiro-inositol 1-dehydrogenase: V1500_02660.
- Links Menaquinol and Menaquinone. 2 Menaquinol + Oxygen + n H+ <=> 2 Menaquinone + 2 H2O + n H+ (R09492, EC 7.1.1.5). Catalysed by cytochrome aa3-600 menaquinol oxidase subunit III: qoxC (V1500_03905); cytochrome aa3-600 menaquinol oxidase subunit IV: qoxD (V1500_03900).
- 4-Hydroxybenzoate <=> 3,4-Dihydroxybenzoate. 4-Hydroxybenzoate + Oxygen + NADPH + H+ <=> 3,4-Dihydroxybenzoate + NADP+ + H2O (R01298, EC 1.14.13.2). Catalysed by p-hydroxybenzoate 3-monooxygenase: pobA (V1500_06635).
- L-Homocysteine <=> Hydrogen sulfide. L-Homocysteine + H2O <=> Hydrogen sulfide + Ammonia + 2-Oxobutanoate (R01283, EC 4.4.1.2). Catalysed by cystathionine gamma-lyase / homocysteine desulfhydrase: V1500_19435.
- meso-2,6-Diaminoheptanedioate <=> UDP-N-acetylmuramoyl-L-alanyl-gamma-D-glutamyl-meso-2,6-diaminopimelate. ATP + UDP-N-acetylmuramoyl-L-alanyl-D-glutamate + meso-2,6-Diaminoheptanedioate <=> ADP + Orthophosphate + UDP-N-acetylmuramoyl-L-alanyl-gamma-D-glutamyl-meso-2,6-diaminopimelate (R02788, EC 6.3.2.13). Catalysed by UDP-N-acetylmuramoyl-L-alanyl-D-glutamate--2,6-diaminopimelate ligase: V1500_08655.
- UDP-N-acetylmuramoyl-L-alanyl-gamma-D-glutamyl-meso-2,6-diaminopimelate <=> UDP-N-acetylmuramoyl-L-alanyl-D-glutamyl-6-carboxy-L-lysyl-D-alanyl-D-alanine. ATP + UDP-N-acetylmuramoyl-L-alanyl-gamma-D-glutamyl-meso-2,6-diaminopimelate + D-Alanyl-D-alanine <=> ADP + Orthophosphate + UDP-N-acetylmuramoyl-L-alanyl-D-glutamyl-6-carboxy-L-lysyl-D-alanyl-D-alanine (R04617, EC 6.3.2.10). Catalysed by UDP-N-acetylmuramoyl-tripeptide--D-alanyl-D-alanine ligase: V1500_01360.
- UDP-N-acetylmuramoyl-L-alanyl-D-glutamyl-6-carboxy-L-lysyl-D-alanyl-D-alanine <=> Undecaprenyl-diphospho-N-acetylmuramoyl-L-alanyl-D-glutamyl-meso-2,6-diaminopimeloyl-D-alanyl-D-alanine. UDP-N-acetylmuramoyl-L-alanyl-D-glutamyl-6-carboxy-L-lysyl-D-alanyl-D-alanine + di-trans,poly-cis-Undecaprenyl phosphate <=> UMP + Undecaprenyl-diphospho-N-acetylmuramoyl-L-alanyl-D-glutamyl-meso-2,6-diaminopimeloyl-D-alanyl-D-alanine (R05630, EC 2.7.8.13). Catalysed by phospho-N-acetylmuramoyl-pentapeptide-transferase: mraY (V1500_09575).
- Sucrose <=> D-Glucose + D-Fructose. Sucrose + H2O <=> D-Fructose + D-Glucose (R00801, EC 3.2.1.20). Catalysed by alpha-glucosidase: V1500_05725.
- Cellobiose <=> D-Glucose. Cellobiose + H2O <=> 2 D-Glucose (R00306, EC 3.2.1.21). Catalysed by beta-glucosidase: V1500_06490.
- Cellodextrin <=> Cellobiose. Cellodextrin + (n-2) H2O <=> (n-2) D-Glucose + Cellobiose (R02887, EC 3.2.1.21). Catalysed by beta-glucosidase: V1500_06490.
- beta-D-Glucoside <=> D-Glucose. beta-D-Glucoside + H2O <=> D-Glucose + ROH (R03527, EC 3.2.1.21). Catalysed by beta-glucosidase: V1500_06490.
- D-Glucuronolactone <=> D-Glucarate. D-Glucuronolactone + NAD+ + 2 H2O <=> D-Glucarate + NADH + H+ (R02957, EC 1.2.1.3). Catalysed by aldehyde dehydrogenase (NAD+): V1500_11120.
- Indole-3-acetaldehyde <=> Indole-3-acetate. Indole-3-acetaldehyde + NAD+ + H2O <=> Indole-3-acetate + NADH + H+ (R02678, EC 1.2.1.3). Catalysed by aldehyde dehydrogenase (NAD+): V1500_11120.
- (Indol-3-yl)acetamide <=> Indole-3-acetate. (Indol-3-yl)acetamide + H2O <=> Indole-3-acetate + Ammonia (R03096, EC 3.5.1.4). Catalysed by amidase: V1500_03485.
- L-Formylkynurenine <=> Formylanthranilate. L-Formylkynurenine + H2O <=> Formylanthranilate + L-Alanine (R03936, EC 3.7.1.3). Catalysed by kynureninase: kynU.
- Formylanthranilate <=> Anthranilate. Formylanthranilate + H2O <=> Formate + Anthranilate (R00988, EC 3.5.1.9). Catalysed by arylformamidase: kynB.
- Anthranilate <=> L-Kynurenine. L-Kynurenine + H2O <=> Anthranilate + L-Alanine (R00987, EC 3.7.1.3). Catalysed by kynureninase: kynU.
- 3-Hydroxyanthranilate <=> Cinnavalininate. 2 3-Hydroxyanthranilate + 4 Oxygen <=> Cinnavalininate + 2 Superoxide + 2 Hydrogen peroxide + 2 H+ (R02670, EC 1.11.1.6). Catalysed by catalase: V1500_03260, V1500_07015.
- Nicotinate D-ribonucleotide <=> Nicotinate. Nicotinate D-ribonucleotide + Diphosphate + ADP + Orthophosphate <=> Nicotinate + 5-Phospho-alpha-D-ribose 1-diphosphate + ATP + H2O + H+ (R01724, EC 6.3.4.21). Catalysed by nicotinate phosphoribosyltransferase: V1500_20655.
- Nicotinate D-ribonucleoside <=> Nicotinate. Nicotinate D-ribonucleoside + Orthophosphate <=> Nicotinate + alpha-D-Ribose 1-phosphate + H+ (R02295, EC 2.4.2.1). Catalysed by purine-nucleoside phosphorylase: deoD.
- dGDP <=> dGTP. dGTP + Pyruvate <=> dGDP + Phosphoenolpyruvate (R01858, EC 2.7.1.40). Catalysed by pyruvate kinase: pyk.
- dGDP <=> dGMP. ATP + dGMP <=> ADP + dGDP (R02090, EC 2.7.4.8). Catalysed by guanylate kinase: gmk.
- dCDP <=> dCMP. ATP + dCMP <=> ADP + dCDP (R01665, EC 2.7.4.25). Catalysed by CMP/dCMP kinase: cmk.
- L-Alanine <=> Pyruvate. L-Alanine + NAD+ + H2O <=> Pyruvate + Ammonia + NADH + H+ (R00396, EC 1.4.1.1). Catalysed by alanine dehydrogenase: ald (V1500_04790).
- L-Alanine <=> D-Alanine (R00401, EC 5.1.1.1). Catalysed by alanine racemase: alr (V1500_01830).
- 2,3-Dihydroxytoluene <=> 2-Hydroxy-6-keto-2,4-heptadienoate. 2,3-Dihydroxytoluene + Oxygen <=> 2-Hydroxy-6-keto-2,4-heptadienoate (R04089, EC 1.13.11.2). Catalysed by catechol 2,3-dioxygenase: V1500_05150.
- Formate <=> CO2. Formate + NAD+ <=> H+ + CO2 + NADH (R00519, EC 1.17.1.9). Catalysed by formate dehydrogenase major subunit: fdhF (V1500_12425), fdhF (V1500_12735), fdhF (V1500_16825).
- 4-Guanidinobutanamide <=> 4-Guanidinobutanoate. 4-Guanidinobutanamide + H2O <=> 4-Guanidinobutanoate + Ammonia (R03180, EC 3.5.1.4). Catalysed by amidase: V1500_03485.
- D-Arginine <=> 5-Guanidino-2-oxopentanoate. D-Arginine + 2-Oxo acid <=> 5-Guanidino-2-oxopentanoate + D-Amino acid (R02924, EC 2.6.1.21). Catalysed by D-alanine transaminase: dat.
- Indole <=> L-Tryptophan. L-Serine + Indole <=> L-Tryptophan + H2O (R00674, EC 4.2.1.20). Catalysed by tryptophan synthase alpha chain: trpA.
- Pyridoxamine phosphate <=> Pyridoxamine. ATP + Pyridoxamine <=> ADP + Pyridoxamine phosphate (R02493, EC 2.7.1.35). Catalysed by pyridoxine kinase: pdxK.
- D-Glucono-1,5-lactone <=> beta-D-Glucose. beta-D-Glucose + NAD+ <=> D-Glucono-1,5-lactone + NADH + H+ (R01520, EC 1.1.1.47). Catalysed by glucose 1-dehydrogenase: V1500_05560.
- D-Glucono-1,5-lactone <=> beta-D-Glucose. beta-D-Glucose + NADP+ <=> D-Glucono-1,5-lactone + NADPH + H+ (R01521, EC 1.1.1.47). Catalysed by glucose 1-dehydrogenase: V1500_05560.
- D-Gluconic acid <=> 6-Phospho-D-gluconate. ATP + D-Gluconic acid <=> ADP + 6-Phospho-D-gluconate (R01737, EC 2.7.1.12). Catalysed by gluconokinase: gntK (V1500_06850).
- O-Phospho-L-serine <=> L-Cysteine. O-Phospho-L-serine + Hydrogen sulfide <=> L-Cysteine + Orthophosphate (R07274, EC 2.5.1.47). Catalysed by cysteine synthase: cysK.
- Thymine <=> Thymidine. Thymidine + Orthophosphate <=> Thymine + 2-Deoxy-D-ribose 1-phosphate (R01570, EC 2.4.2.2). Catalysed by pyrimidine-nucleoside phosphorylase: V1500_18430.
- 3-Oxopimeloyl-CoA <=> Glutaryl-CoA. 3-Oxopimeloyl-CoA + CoA <=> Glutaryl-CoA + Acetyl-CoA (R05586, EC 2.3.1.16). Catalysed by acetyl-CoA acyltransferase: V1500_04375.
- Biotin <=> Biotinyl-5'-AMP. ATP + Biotin <=> Diphosphate + Biotinyl-5'-AMP (R01074, EC 6.3.4.15). Catalysed by BirA family transcriptional regulator, biotin operon repressor / biotin---[acetyl-CoA-carboxylase] ligase: V1500_17955.
- Biotinyl-5'-AMP <=> Holo-[carboxylase]. Biotinyl-5'-AMP + Apo-[carboxylase] <=> AMP + Holo-[carboxylase] (R05145, EC 6.3.4.15). Catalysed by BirA family transcriptional regulator, biotin operon repressor / biotin---[acetyl-CoA-carboxylase] ligase: V1500_17955.
- Urea <=> HCO3-. Urea + 2 H2O <=> HCO3- + 2 Ammonia (R13420, EC 3.5.1.5). Catalysed by urease subunit alpha: ureC (V1500_03145).
- Starch <=> Dextrin. Starch <=> Dextrin + Maltose (R02112, EC 3.2.1.133). Catalysed by cyclomaltodextrinase / maltogenic alpha-amylase / neopullulanase: V1500_05700.
- Cyclomaltodextrin <=> Maltodextrin. Cyclomaltodextrin + H2O <=> Maltodextrin (R03122, EC 3.2.1.54). Catalysed by cyclomaltodextrinase / maltogenic alpha-amylase / neopullulanase: V1500_05700.
- Maltodextrin <=> Maltose. Maltodextrin + H2O <=> Maltose (R11262, EC 3.2.1.133). Catalysed by cyclomaltodextrinase / maltogenic alpha-amylase / neopullulanase: V1500_05700.
- Maltose <=> D-Glucose. Maltose + H2O <=> 2 D-Glucose (R00028, EC 3.2.1.20). Catalysed by alpha-glucosidase: V1500_05725.
- Naringenin <=> Naringenin 7-O-beta-D-glucoside. Naringenin 7-O-beta-D-glucoside + H2O <=> Naringenin + beta-D-Glucose (R13081, EC 3.2.1.21). Catalysed by beta-glucosidase: V1500_06490.
- Tyramine <=> 4-Hydroxyphenylacetaldehyde. Tyramine + H2O + Oxygen <=> 4-Hydroxyphenylacetaldehyde + Ammonia + Hydrogen peroxide (R02382, EC 1.4.3.21). Catalysed by primary-amine oxidase: V1500_15510.
- 1,3-Diaminopropane <=> 3-Aminopropanal. 1,3-Diaminopropane + Oxygen + H2O <=> 3-Aminopropanal + Ammonia + Hydrogen peroxide (R03139, EC 1.4.3.21). Catalysed by primary-amine oxidase: V1500_15510.
- (S)-4-Hydroxymandelonitrile <=> Dhurrin. Dhurrin + H2O <=> (S)-4-Hydroxymandelonitrile + beta-D-Glucose (R10035, EC 3.2.1.21). Catalysed by beta-glucosidase: V1500_06490.
- Formaldehyde <=> Formate. Formaldehyde + NAD+ + H2O <=> Formate + NADH + H+ (R00604, EC 1.2.1.46). Catalysed by glutathione-independent formaldehyde dehydrogenase: fdhA (V1500_03350).
- Dopamine <=> 3,4-Dihydroxyphenylacetaldehyde. Dopamine + H2O + Oxygen <=> 3,4-Dihydroxyphenylacetaldehyde + Ammonia + Hydrogen peroxide (R04300, EC 1.4.3.21). Catalysed by primary-amine oxidase: V1500_15510.
- D-Tagatose 6-phosphate <=> D-Tagatose 1,6-bisphosphate. D-Tagatose 6-phosphate + ATP <=> D-Tagatose 1,6-bisphosphate + ADP (R03236, EC 2.7.1.11). Catalysed by 6-phosphofructokinase 1: pfkA.
- D-Tagatose 6-phosphate <=> D-Tagatose 1,6-bisphosphate. CTP + D-Tagatose 6-phosphate <=> CDP + D-Tagatose 1,6-bisphosphate (R03237, EC 2.7.1.11). Catalysed by 6-phosphofructokinase 1: pfkA.
- D-Tagatose 6-phosphate <=> D-Tagatose 1,6-bisphosphate. UTP + D-Tagatose 6-phosphate <=> UDP + D-Tagatose 1,6-bisphosphate (R03238, EC 2.7.1.11). Catalysed by 6-phosphofructokinase 1: pfkA.
- D-Tagatose 6-phosphate <=> D-Tagatose 1,6-bisphosphate. ITP + D-Tagatose 6-phosphate <=> IDP + D-Tagatose 1,6-bisphosphate (R03239, EC 2.7.1.11). Catalysed by 6-phosphofructokinase 1: pfkA.
- Glycerone <=> Glycerone phosphate. Phosphoenolpyruvate + Glycerone <=> Pyruvate + Glycerone phosphate (R01012, EC 2.7.1.121). Catalysed by phosphoenolpyruvate---glycerone phosphotransferase subunit DhaK: dhaK (V1500_13005), V1500_14645; phosphoenolpyruvate---glycerone phosphotransferase subunit DhaL: dhaL (V1500_13000), dhaL (V1500_14640); phosphoenolpyruvate---glycerone phosphotransferase subunit DhaM: dhaM (V1500_12995), dhaM (V1500_14660).
- 4-Aminobutyraldehyde <=> 4-Aminobutanoate. 4-Aminobutyraldehyde + NADP+ + H2O <=> 4-Aminobutanoate + NADPH + H+ (R01986, EC 1.2.1.3). Catalysed by aldehyde dehydrogenase (NAD+): V1500_11120.
- 4-Aminobutyraldehyde <=> 4-Aminobutanoate. 4-Aminobutyraldehyde + NAD+ + H2O <=> 4-Aminobutanoate + NADH + H+ (R02549, EC 1.2.1.3). Catalysed by aldehyde dehydrogenase (NAD+): V1500_11120.
- N-Methylputrescine <=> 1-Methylpyrrolinium. N-Methylputrescine + Oxygen + H+ <=> 1-Methylpyrrolinium + Hydrogen peroxide + Ammonia (R04027, EC 1.4.3.21). Catalysed by primary-amine oxidase: V1500_15510.
- N1-[(S)-3-amino-3-carboxypropyl]agmatine <=> N1-(3-Aminopropyl)agmatine. N1-[(S)-3-amino-3-carboxypropyl]agmatine <=> N1-(3-Aminopropyl)agmatine + CO2 (R13284, EC 4.1.1.127). Catalysed by carboxyaminopropylagmatine decarboxylase: nspC (V1500_24675).
- 5-Hydroxy-N-formylkynurenine <=> 5-Hydroxykynurenine. 5-Hydroxy-N-formylkynurenine + H2O <=> 5-Hydroxykynurenine + Formate (R04911, EC 3.5.1.9). Catalysed by arylformamidase: kynB.
- Lactose <=> alpha-D-Glucose + D-Galactose. Lactose + H2O <=> alpha-D-Glucose + D-Galactose (R01678, EC 3.2.1.23). Catalysed by beta-galactosidase: V1500_16580.
- sn-Glycerol 3-phosphate <=> Glycerol. ATP + Glycerol <=> ADP + sn-Glycerol 3-phosphate (R00847, EC 2.7.1.30). Catalysed by glycerol kinase: glpK (V1500_12975).
- 1,2-Diacyl-sn-glycerol <=> Phosphatidate. ATP + 1,2-Diacyl-sn-glycerol <=> ADP + Phosphatidate (R02240, EC 2.7.1.107). Catalysed by diacylglycerol kinase (ATP): V1500_02485.
- Diglucosyldiacylglycerol <=> Glycerophosphoglycoglycerolipid. Phosphatidylglycerol + Diglucosyldiacylglycerol <=> 1,2-Diacyl-sn-glycerol + Glycerophosphoglycoglycerolipid (R05081, EC 2.7.8.20). Catalysed by lipoteichoic acid synthase: V1500_08745.
- alpha-Kojibiosyldiacylglycerol <=> Glycerophosphoglycoglycerolipid. Phosphatidylglycerol + alpha-Kojibiosyldiacylglycerol <=> 1,2-Diacyl-sn-glycerol + Glycerophosphoglycoglycerolipid (R10849, EC 2.7.8.20). Catalysed by lipoteichoic acid synthase: V1500_08745.
- N-Acetyl-D-glucosamine 6-phosphate <=> D-Glucosamine 6-phosphate. N-Acetyl-D-glucosamine 6-phosphate + H2O <=> D-Glucosamine 6-phosphate + Acetate (R02059, EC 3.5.1.25). Catalysed by N-acetylglucosamine-6-phosphate deacetylase: nagA (V1500_22230).
- CDP-diacylglycerol <=> Phosphatidylglycerophosphate. CDP-diacylglycerol + sn-Glycerol 3-phosphate <=> CMP + Phosphatidylglycerophosphate (R01801, EC 2.7.8.5). Catalysed by CDP-diacylglycerol---glycerol-3-phosphate 3-phosphatidyltransferase: pgsA (V1500_10425).
- Cardiolipin <=> Phosphatidylglycerol. 2 Phosphatidylglycerol <=> Cardiolipin + Glycerol (R07390, EC 2.7.8.-). Catalysed by cardiolipin synthase A/B: cls (V1500_05945), cls (V1500_12675).
- D-Glucose 6-phosphate <=> D-Glucose. ATP + D-Glucose <=> ADP + D-Glucose 6-phosphate (R00299, EC 2.7.1.2). Catalysed by glucokinase: V1500_18970.
- D-Glucose 6-phosphate <=> D-Fructose 6-phosphate (R00771, EC 5.3.1.9). Catalysed by glucose-6-phosphate isomerase: V1500_21430.
- D-Ornithine <=> D-Arginine. D-Arginine + H2O <=> D-Ornithine + Urea (R02458, EC 3.5.3.10). Catalysed by guanidinobutyrase / D-arginase: speB (V1500_15810).
- D-Ornithine <=> 5-Amino-2-oxopentanoic acid. D-Ornithine + 2-Oxo acid <=> 5-Amino-2-oxopentanoic acid + D-Amino acid (R02459, EC 2.6.1.21). Catalysed by D-alanine transaminase: dat.
- Lactosylceramide <=> Glucosylceramide. Lactosylceramide + H2O <=> Glucosylceramide + D-Galactose (R03355, EC 3.2.1.23). Catalysed by beta-galactosidase: V1500_16580.
- L-Fuculose 1-phosphate <=> Glycerone phosphate. L-Fuculose 1-phosphate <=> Glycerone phosphate + (S)-Lactaldehyde (R02262, EC 4.1.2.17). Catalysed by L-fuculose-phosphate aldolase: V1500_06320.
- L-Asparagine <=> L-Aspartate. ATP + L-Aspartate + L-Glutamine + H2O <=> AMP + Diphosphate + L-Asparagine + L-Glutamate (R00578, EC 6.3.5.4). Catalysed by asparagine synthase (glutamine-hydrolysing): asnB (V1500_05695).
- ITP <=> IDP. ATP + IDP <=> ADP + ITP (R00722, EC 2.7.4.6). Catalysed by nucleoside-diphosphate kinase: ndk.
- D-Ribose <=> D-Ribose 5-phosphate. ATP + D-Ribose <=> ADP + D-Ribose 5-phosphate (R01051, EC 2.7.1.15). Catalysed by ribokinase: rbsK (V1500_13895).
- Acyl-[acyl-carrier protein] <=> trans-2,3-Dehydroacyl-[acyl-carrier protein]. Acyl-[acyl-carrier protein] + NADP+ <=> trans-2,3-Dehydroacyl-[acyl-carrier protein] + NADPH + H+ (R01404, EC 1.3.1.10, 1.3.1.104). Catalysed by enoyl-[acyl-carrier protein] reductase I: fabI; enoyl-[acyl-carrier protein] reductase III: fabL.
- Deoxycytidine <=> dCMP. ATP + Deoxycytidine <=> ADP + dCMP (R01666, EC 2.7.1.74). Catalysed by deoxyadenosine/deoxycytidine kinase: V1500_00105.
- Butanoic acid <=> Butanoyl-CoA. Butanoyl-CoA + Acetate <=> Butanoic acid + Acetyl-CoA (R01179, EC 2.8.3.8). Catalysed by acetate CoA/acetoacetate CoA-transferase alpha subunit: V1500_17490.
- (R)-S-Lactoylglutathione <=> (R)-Lactate. (R)-S-Lactoylglutathione + H2O <=> Glutathione + (R)-Lactate (R01736, EC 3.1.2.6). Catalysed by hydroxyacylglutathione hydrolase: V1500_18945.
- O-Acetyl-L-homoserine <=> L-Homoserine. Acetyl-CoA + L-Homoserine <=> CoA + O-Acetyl-L-homoserine (R01776, EC 2.3.1.31). Catalysed by homoserine O-succinyltransferase/O-acetyltransferase: metA.
- Imidazole-4-acetaldehyde <=> Imidazole-4-acetate. Imidazole-4-acetaldehyde + NAD+ + H2O <=> Imidazole-4-acetate + NADH + H+ (R04065, EC 1.2.1.3). Catalysed by aldehyde dehydrogenase (NAD+): V1500_11120.
- (S)-Lactaldehyde <=> Methylglyoxal. (S)-Lactaldehyde + NADP+ <=> Methylglyoxal + NADPH + H+ (R02260, EC 1.1.1.283). Catalysed by methylglyoxal/glyoxal reductase: V1500_04825, V1500_12355.
- Nicotinamide-beta-riboside <=> Nicotinamide. Nicotinamide-beta-riboside + Orthophosphate <=> Nicotinamide + alpha-D-Ribose 1-phosphate (R02294, EC 2.4.2.1). Catalysed by purine-nucleoside phosphorylase: deoD.
- Deoxyuridine <=> Uracil. Deoxyuridine + Orthophosphate <=> Uracil + 2-Deoxy-D-ribose 1-phosphate (R02484, EC 2.4.2.2, 2.4.2.1). Catalysed by pyrimidine-nucleoside phosphorylase: V1500_18430; purine-nucleoside phosphorylase: deoD.
- beta-D-Fructose 6-phosphate <=> alpha-D-Glucose 6-phosphate. alpha-D-Glucose 6-phosphate <=> beta-D-Fructose 6-phosphate (R02740, EC 5.3.1.9). Catalysed by glucose-6-phosphate isomerase: V1500_21430.
- 2-Deoxy-D-ribose 1-phosphate <=> 2-Deoxy-D-ribose 5-phosphate (R02749, EC 5.4.2.7). Catalysed by phosphopentomutase: deoB.
- 2-Deoxy-D-ribose 5-phosphate <=> D-Glyceraldehyde 3-phosphate. 2-Deoxy-D-ribose 5-phosphate <=> D-Glyceraldehyde 3-phosphate + Acetaldehyde (R01066, EC 4.1.2.4). Catalysed by deoxyribose-phosphate aldolase: deoC (V1500_19250).
- 2-Deoxy-D-ribose 5-phosphate <=> Deoxyribose. 2-Deoxy-D-ribose 5-phosphate + ADP <=> Deoxyribose + ATP (R02750, EC 2.7.1.15). Catalysed by ribokinase: rbsK.
- UDP-N-acetylmuramoyl-L-alanine <=> UDP-N-acetylmuramoyl-L-alanyl-D-glutamate. ATP + UDP-N-acetylmuramoyl-L-alanine + D-Glutamate <=> ADP + Orthophosphate + UDP-N-acetylmuramoyl-L-alanyl-D-glutamate (R02783, EC 6.3.2.9). Catalysed by UDP-N-acetylmuramoylalanine--D-glutamate ligase: murD (V1500_09580).
- UDP-N-acetylmuramoyl-L-alanyl-gamma-D-glutamyl-L-lysine <=> UDPMurNAc(oyl-L-Ala-D-gamma-Glu-L-Lys-D-Ala-D-Ala). ATP + UDP-N-acetylmuramoyl-L-alanyl-gamma-D-glutamyl-L-lysine + D-Alanyl-D-alanine <=> ADP + Orthophosphate + UDPMurNAc(oyl-L-Ala-D-gamma-Glu-L-Lys-D-Ala-D-Ala) (R04573, EC 6.3.2.10). Catalysed by UDP-N-acetylmuramoyl-tripeptide--D-alanyl-D-alanine ligase: V1500_01360.
- UDPMurNAc(oyl-L-Ala-D-gamma-Glu-L-Lys-D-Ala-D-Ala) <=> MurAc(oyl-L-Ala-D-gamma-Glu-L-Lys-D-Ala-D-Ala)-diphospho-undecaprenol. UDPMurNAc(oyl-L-Ala-D-gamma-Glu-L-Lys-D-Ala-D-Ala) + di-trans,poly-cis-Undecaprenyl phosphate <=> UMP + MurAc(oyl-L-Ala-D-gamma-Glu-L-Lys-D-Ala-D-Ala)-diphospho-undecaprenol (R05629, EC 2.7.8.13). Catalysed by phospho-N-acetylmuramoyl-pentapeptide-transferase: mraY.
- Pantetheine <=> Pantetheine 4'-phosphate. ATP + Pantetheine <=> ADP + Pantetheine 4'-phosphate (R02971, EC 2.7.1.33). Catalysed by type II pantothenate kinase: coaW.
- 4-Trimethylammoniobutanal <=> 4-Trimethylammoniobutanoate. 4-Trimethylammoniobutanal + NAD+ + H2O <=> 4-Trimethylammoniobutanoate + NADH + H+ (R03283, EC 1.2.1.3). Catalysed by aldehyde dehydrogenase (NAD+): V1500_11120.
- Carbamate <=> Carbamoyl phosphate. ATP + Carbamate <=> ADP + Carbamoyl phosphate (R01395, EC 6.3.5.5). Catalysed by carbamoyl-phosphate synthase large subunit: V1500_22790.
- D-Allose 6-phosphate <=> D-Allulose 6-phosphate (R09030, EC 5.3.1.6). Catalysed by ribose 5-phosphate isomerase B: rpiB.
- Hydrogen selenide <=> Selenophosphoric acid. ATP + Hydrogen selenide + H2O <=> AMP + Selenophosphoric acid + Orthophosphate (R03595, EC 2.7.9.3). Catalysed by selenide, water dikinase: selD (V1500_14500).
- Selenophosphoric acid <=> L-Selenocysteinyl-tRNA(Sec). L-Seryl-tRNA(Sec) + Selenophosphoric acid <=> L-Selenocysteinyl-tRNA(Sec) + Orthophosphate (R08219, EC 2.9.1.1). Catalysed by L-seryl-tRNA(Ser) seleniumtransferase: selA (V1500_11360).
- Aminoacetone <=> Methylglyoxal. Aminoacetone + H2O + Oxygen <=> Methylglyoxal + Ammonia + Hydrogen peroxide (R02529, EC 1.4.3.21). Catalysed by primary-amine oxidase: V1500_15510.
- Glutaminyl-tRNA <=> L-Glutamyl-tRNA(Gln). Glutaminyl-tRNA + L-Glutamate + Orthophosphate + ADP <=> L-Glutamyl-tRNA(Gln) + L-Glutamine + ATP + H2O (R03905, EC 6.3.5.7). Catalysed by aspartyl-tRNA(Asn)/glutamyl-tRNA(Gln) amidotransferase subunit B: gatB (V1500_02390); aspartyl-tRNA(Asn)/glutamyl-tRNA(Gln) amidotransferase subunit C: gatC (V1500_02380).
- L-Glutamyl-tRNA(Gln) <=> L-Glutamate. ATP + L-Glutamate + tRNA(Gln) <=> AMP + Diphosphate + L-Glutamyl-tRNA(Gln) (R03651, EC 6.1.1.24). Catalysed by nondiscriminating glutamyl-tRNA synthetase: gltX.
- 5-Hydroxyindoleacetaldehyde <=> 5-Hydroxyindoleacetate. 5-Hydroxyindoleacetaldehyde + NAD+ + H2O <=> 5-Hydroxyindoleacetate + H+ + NADH (R04903, EC 1.2.1.3). Catalysed by aldehyde dehydrogenase (NAD+): V1500_11120.
- L-Selenocystathionine <=> Selenohomocysteine. L-Selenocystathionine + H2O <=> Selenohomocysteine + Ammonia + Pyruvate (R04941, EC 4.4.1.13). Catalysed by cysteine-S-conjugate beta-lyase: metC; cysteine-S-conjugate beta-lyase: V1500_21485.
- Selenohomocysteine <=> L-Selenomethionine. Selenohomocysteine + 5-Methyltetrahydropteroyltri-L-glutamate <=> L-Selenomethionine + Tetrahydropteroyltri-L-glutamate (R09365, EC 2.1.1.13). Catalysed by 5-methyltetrahydrofolate--homocysteine methyltransferase: metH.
- trans-3-Chloroacrylic acid <=> trans-3-Chloroallyl aldehyde. trans-3-Chloroallyl aldehyde + H2O <=> trans-3-Chloroacrylic acid + 2 H+ (R05237, EC 1.2.1.3). Catalysed by aldehyde dehydrogenase (NAD+): V1500_11120.
- cis-3-Chloroacrylic acid <=> cis-3-Chloroallyl aldehyde. cis-3-Chloroallyl aldehyde + H2O <=> cis-3-Chloroacrylic acid + 2 H+ (R05238, EC 1.2.1.3). Catalysed by aldehyde dehydrogenase (NAD+): V1500_11120.
- Chloroacetic acid <=> Chloroacetaldehyde. Chloroacetaldehyde + NAD+ + H2O <=> Chloroacetic acid + NADH + H+ (R05286, EC 1.2.1.3). Catalysed by aldehyde dehydrogenase (NAD+): V1500_11120.
- 4-Chlorocatechol <=> 5-Chloro-2-hydroxymuconic semialdehyde. 4-Chlorocatechol + Oxygen <=> 5-Chloro-2-hydroxymuconic semialdehyde (R05406, EC 1.13.11.2). Catalysed by catechol 2,3-dioxygenase: V1500_05150.
- (R)-Lipoate <=> Lipoyl-AMP. ATP + (R)-Lipoate <=> Diphosphate + Lipoyl-AMP (R07770, EC 6.3.1.20). Catalysed by lipoate---protein ligase: V1500_05530.
- 4-Fluorocatechol <=> 3-Fluoro-cis,cis-muconate. 4-Fluorocatechol + Oxygen <=> 3-Fluoro-cis,cis-muconate (R08115, EC 1.13.11.1). Catalysed by catechol 1,2-dioxygenase: V1500_14330.
- 1D-chiro-Inositol <=> 1-Keto-D-chiro-inositol. 1D-chiro-Inositol + NAD+ <=> 1-Keto-D-chiro-inositol + NADH + H+ (R09951, EC 1.1.1.369). Catalysed by myo-inositol 2-dehydrogenase / D-chiro-inositol 1-dehydrogenase: V1500_02660.
- Linamarin <=> Acetone cyanohydrin. Linamarin + H2O <=> Acetone cyanohydrin + beta-D-Glucose (R10040, EC 3.2.1.21). Catalysed by beta-glucosidase: V1500_06490.
- (R)-Lipoate <=> Enzyme N6-(lipoyl)lysine. ATP + (R)-Lipoate + [Lipoyl-carrier protein]-L-lysine <=> Protein N6-(lipoyl)lysine + AMP + Diphosphate (R11143, EC 6.3.1.20). Catalysed by lipoate---protein ligase: V1500_05530.
- Acyl-[acyl-carrier protein] <=> Acyl phosphate. Acyl-[acyl-carrier protein] + Orthophosphate <=> Acyl phosphate + Acyl-carrier protein (R12240, EC 2.3.1.274). Catalysed by phosphate acyltransferase: plsX (V1500_09870).
- (R)-Lipoate <=> Lipoylprotein. ATP + (R)-Lipoate + Glycine cleavage system H <=> Lipoylprotein + AMP + Diphosphate (R12433, EC 6.3.1.20). Catalysed by lipoate---protein ligase: V1500_05530.
- Dihydrolipoate <=> Dihydrolipoyl-AMP. ATP + Dihydrolipoate <=> Dihydrolipoyl-AMP + Diphosphate (R12434). Catalysed by lipoate---protein ligase: V1500_05530.
- Daidzin <=> Daidzein. Daidzin + H2O <=> Daidzein + beta-D-Glucose (R13051, EC 3.2.1.21). Catalysed by beta-glucosidase: V1500_06490.
- Acyl-[acyl-carrier protein] + Malonyl-[acyl-carrier protein] <=> 3-Oxoacyl-[acyl-carrier protein] + CO2 + Acyl-carrier protein (R02768, EC 2.3.1.179). Catalysed by 3-oxoacyl-[acyl-carrier-protein] synthase II: fabF.

Other genes on the map:
- atpB (V1500_23775): F-type H+-transporting ATPase subunit a [K02108]
- atpE (V1500_23770): F-type H+-transporting ATPase subunit c [K02110]
- atpA (V1500_23755): F-type H+/Na+-transporting ATPase subunit alpha [K02111; EC 7.1.2.2, 7.2.2.1]
- atpD (V1500_23745): F-type H+/Na+-transporting ATPase subunit beta [K02112; EC 7.1.2.2, 7.2.2.1]
- V1500_23750: F0F1 ATP synthase subunit gamma [K02115]
- ctaD (V1500_09400): cytochrome c oxidase subunit I [K02274; EC 7.1.1.9]
- ctaF (V1500_09410): cytochrome c oxidase subunit IV [K02277; EC 7.1.1.9]
- qcrB (V1500_18015): quinol---cytochrome c reductase cytochrome b subunit, bacillus type [K03887; EC 7.1.1.8]
- V1500_00080: D-alanyl-D-alanine carboxypeptidase family protein [K07258; EC 3.4.16.4]
- V1500_22050: D-alanyl-D-alanine carboxypeptidase family protein [K07260; EC 3.4.17.14]
- V1500_09560: penicillin-binding protein [K08724]
- V1500_17400: pyridoxal phosphate-dependent aminotransferase [K08969; EC 2.6.1.117]

Modules complete in this genome:
- Lysine biosynthesis, DAP aminotransferase pathway, aspartate => lysine (M00527)
- Valine/isoleucine biosynthesis, pyruvate => valine / 2-oxobutanoate => isoleucine (M00019)
- Cysteine biosynthesis, serine => cysteine (M00021)
- Shikimate pathway, phosphoenolpyruvate + erythrose-4P => chorismate (M00022)
- Tryptophan biosynthesis, chorismate => tryptophan (M00023)
- Riboflavin biosynthesis, plants and bacteria, GTP => riboflavin/FMN/FAD (M00125)
- Histidine biosynthesis, PRPP => histidine (M00026)
- Ornithine biosynthesis, glutamate => ornithine (M00028)
- De novo purine biosynthesis, PRPP + glutamine => IMP (M00048)
- Adenine ribonucleotide biosynthesis, IMP => ADP,ATP (M00049)
- beta-Oxidation, acyl-CoA synthesis (M00086)
- Polyamine biosynthesis, arginine => agmatine => putrescine => spermidine (M00133)
- Formaldehyde assimilation, ribulose monophosphate pathway (M00345)
- Histidine degradation, histidine => N-formiminoglutamate => glutamate (M00045)
- Citrate cycle, first carbon oxidation, oxaloacetate => 2-oxoglutarate (M00010)
- Citrate cycle, second carbon oxidation, 2-oxoglutarate => oxaloacetate (M00011)
- Glyoxylate cycle (M00012)
- Glycolysis, core module involving three-carbon compounds (M00002)
- Gluconeogenesis, oxaloacetate => fructose-6P (M00003)
- Glycolysis (Embden-Meyerhof pathway), glucose => pyruvate (M00001)
- Menaquinone biosynthesis, chorismate (+ polyprenyl-PP) => menaquinol (M00116)
- Pantothenate biosynthesis, valine/L-aspartate => pantothenate (M00119)
- Lysine biosynthesis, acetyl-DAP pathway, aspartate => lysine (M00525)
- Pentose phosphate pathway, non-oxidative phase, fructose-6P => ribose-5P (M00007)
- Proline biosynthesis, glutamate => proline (M00015)
- Coenzyme A biosynthesis, pantothenate => CoA (M00120)
- C5 isoprenoid biosynthesis, non-mevalonate pathway (M00096)
- Cytochrome bc1 complex respiratory unit (M00151)
- Cytochrome c oxidase, prokaryotes (M00155)
- UDP-Glc biosynthesis, Glc => UDP-Glc (M00549)
- Galactose degradation, Leloir pathway, galactose => alpha-D-glucose-1P (M00632)
- Cytochrome aa3-600 menaquinol oxidase (M00416)
- UDP-Gal biosynthesis, Gal => UDP-Gal (M00554)
- Isoleucine biosynthesis, threonine => 2-oxobutanoate => isoleucine (M00570)
- F-type ATPase, prokaryotes and chloroplasts (M00157)
- Phosphate acetyltransferase-acetate kinase pathway, acetyl-CoA => acetate (M00579)
- Pentose phosphate pathway, archaea, fructose-6P => ribose-5P (M00580)
- Leucine biosynthesis, 2-oxoisovalerate => 2-oxoisocaproate (M00432)
- Fatty acid biosynthesis, elongation (M00083)
- beta-Oxidation (M00087)
- dTDP-L-Rha biosynthesis, Glc-1P => dTDP-L-Rha (M00793)
- Glycogen biosynthesis, glucose-1P => glycogen/starch (M00854)
- Lipoic acid biosynthesis, animals and bacteria, octanoyl-ACP => dihydrolipoyl-H => dihydrolipoyl-E2 (M00883)
- Pyrimidine deoxyribonucleotide biosynthesis, UDP => dTTP (M00938)
- Proline metabolism (M00972)
- UDP-GlcNAc biosynthesis, prokaryotes, Fru-6P => UDP-GlcNAc (M00909)
- Pyridoxal phosphate biosynthesis, R5P + glyceraldehyde-3P + glutamine => pyridoxal-P (M00916)
- Thiamine salvage pathway, HMP/HET => TMP (M00899)
- UDP-MurNAc biosynthesis, Fru-6P => UDP-MurNAc (M00995)
- PreQ1 biosynthesis, GTP => 7-Aminomethyl-7-deazaguanine (M00988)
- UDP-ManNAcA biosynthesis, UDP-GlcNAc => UDP-ManNAcA (M01014)
